One subsystem of AGORA2 Escherichia coli 99 0816, a genome-scale metabolic model of Escherichia coli 99 0816, version 2.01: 13 reactions and 13 genes.

1. adenylsuccinate lyase, EC 4.3.2.2
   N6-(1,2-Dicarboxyethyl)-AMP ⇌ AMP + Fumarate  (cytosol)
   Genes: (BC70_RS16940 or WP_000423729.1) or (BC70_RS16940 or WP_000423729.1)

2. adenylosuccinate lyase, EC 4.3.2.2
   (S)-2-[5-Amino-1-(5-phospho-D-ribosyl)imidazole-4-carboxamido]succinate ⇌ 5-Amino-1-(5-Phospho-D-ribosyl)imidazole-4-carboxamide + Fumarate  (cytosol)
   Genes: (BC70_RS16940 or WP_000423729.1) or (BC70_RS16940 or WP_000423729.1)

3. Phosphoribosylaminoimidazolecarboxamide Formyltransferase, EC 2.1.2.3
   10-Formyltetrahydrofolate + 5-Amino-1-(5-Phospho-D-ribosyl)imidazole-4-carboxamide ⇌ 5-Formamido-1-(5-phospho-D-ribosyl)imidazole-4-carboxamide + 5,6,7,8-Tetrahydrofolate  (cytosol)
   Genes: 1005430.3.4729_12.peg

4. IMP Cyclohydrolase, EC 2.1.2.3, 3.5.4.10
   H2O + IMP ⇌ 5-Formamido-1-(5-phospho-D-ribosyl)imidazole-4-carboxamide  (cytosol)
   Genes: 1005430.3.4729_12.peg

5. Glutamine Phosphoribosyldiphosphate Amidotransferase, EC 2.4.2.14
   L-glutamine + H2O + 5-Phospho-alpha-D-ribose 1-diphosphate → L-glutamate + Diphosphate + 5-Phospho-beta-D-ribosylamine  (cytosol)
   Genes: 1005430.3.2949.peg

6. phosphoribosylglycinamide synthetase, EC 6.3.4.13
   ATP + Glycine + 5-Phospho-beta-D-ribosylamine → ADP + N1-(5-Phospho-D-ribosyl)glycinamide + H+ + phosphate  (cytosol)
   Genes: 1005430.3.4728.peg

7. phosphoribosylglycinamide formyltransferase, irreversible, EC 2.1.2.2
   10-Formyltetrahydrofolate + N1-(5-Phospho-D-ribosyl)glycinamide → N2-Formyl-N1-(5-phospho-D-ribosyl)glycinamide + H+ + 5,6,7,8-Tetrahydrofolate  (cytosol)
   Genes: 1005430.3.3177_3.peg

8. Phosphoribosylformylglycinamidine Synthase, EC 6.3.5.3
   ATP + N2-Formyl-N1-(5-phospho-D-ribosyl)glycinamide + L-glutamine + H2O → ADP + 2-(Formamido)-N1-(5-phospho-D-ribosyl)acetamidine + L-glutamate + H+ + phosphate  (cytosol)
   Genes: 1005430.3.3243_5_6.peg or 1005430.3.3243_5_6.peg

9. phosphoribosylaminoimidazole synthase, EC 6.3.3.1
   ATP + 2-(Formamido)-N1-(5-phospho-D-ribosyl)acetamidine → ADP + 5-amino-1-(5-phospho-D-ribosyl)imidazole + 2 H+ + phosphate  (cytosol)
   Genes: 1005430.3.3176_8.peg

10. Phosphoribosylaminoimidazole carboxylase, EC 4.1.1.21
   5-amino-1-(5-phospho-D-ribosyl)imidazole + ATP + Bicarbonate → 5-amino-1-(5-phospho-D-ribosyl)imidazole-4-carboxylate + ADP + H+ + phosphate  (cytosol)
   Genes: 1005430.3.624_15.peg

11. phosphoribosylaminoimidazolesuccinocarboxamide synthase, EC 6.3.2.6
   5-amino-1-(5-phospho-D-ribosyl)imidazole-4-carboxylate + L-aspartate + ATP → (S)-2-[5-Amino-1-(5-phospho-D-ribosyl)imidazole-4-carboxamido]succinate + ADP + H+ + phosphate  (cytosol)
   Genes: 1005430.3.3152_10.peg

12. GAR transformylase-T, EC 2.1.2.-
   ATP + Formate + N1-(5-Phospho-D-ribosyl)glycinamide → ADP + N2-Formyl-N1-(5-phospho-D-ribosyl)glycinamide + H+ + phosphate  (cytosol)
   Genes: WP_000173471.1 or BC70_RS13505

13. Insosine Kinase, EC 2.7.1.73
   ATP + Inosine → ADP + H+ + IMP  (cytosol)
   Genes: BC70_RS21080

Subsystem: Purine synthesis